Glycerophospholipid metabolism in Prevotella salivae DSM 15606
Subsystem of EMBL GEMs Prevotella salivae DSM 15606, a genome-scale metabolic model of Prevotella salivae DSM 15606. It holds 100 reactions and 9 genes.
The model file names no subsystems; reactions are grouped by the subsystem or pathway that their identifiers have in BiGG, VMH, KEGG or MetaCyc, so a group may be only a fragment of its pathway.

1. 2-acyl-glycerophospho-ethanolamine acyltransferase (n-C14:1)
   2-Acyl-sn-glycero-3-phosphoethanolamine (n-C14:1) + ATP + Tetradecenoate (n-C14:1) => AMP + Phosphatidylethanolamine (ditetradec-7-enoyl, n-C14:1) + Diphosphate  (cytosol)
   Genes: WP_044079053.1

2. 2-acyl-glycerophospho-glycerol acyltransferase (n-C14:1)
   2-Acyl-sn-glycero-3-phosphoglycerol (n-C14:1) + ATP + Tetradecenoate (n-C14:1) => AMP + Phosphatidylglycerol (ditetradec-7-enoyl, n-C14:1) + Diphosphate  (cytosol)
   Genes: WP_044079053.1

3. Diacylglycerol kinase (n-C16:0), EC 2.7.1.107
   1,2-Diacyl-sn-glycerol (dihexadecanoyl, n-C16:0) + ATP => ADP + H+ + 1,2-dihexadecanoyl-sn-glycerol 3-phosphate  (cytosol)

4. CDP-diacylglycerol synthetase (n-C16:0), EC 2.7.7.41
   CTP + H+ + 1,2-dihexadecanoyl-sn-glycerol 3-phosphate => CDP-1,2-dihexadecanoylglycerol + Diphosphate  (cytosol)
   Genes: WP_007134195.1

5. Phosphatidylglycerol synthase (n-C16:0), EC 2.7.8.5
   CDP-1,2-dihexadecanoylglycerol + Glycerol 3-phosphate => CMP + H+ + Phosphatidylglycerophosphate (dihexadecanoyl, n-C16:0)  (cytosol)

6. Phosphatidylserine syntase (n-C16:0), EC 2.7.8.8
   CDP-1,2-dihexadecanoylglycerol + L-Serine => CMP + H+ + Phosphatidylserine (dihexadecanoyl, n-C16:0)  (cytosol)
   Genes: WP_007134369.1

7. Phosphatidylserine decarboxylase (n-C16:0), EC 4.1.1.65
   H+ + Phosphatidylserine (dihexadecanoyl, n-C16:0) => CO2 + Phosphatidylethanolamine (dihexadecanoyl, n-C16:0)  (cytosol)
   Genes: WP_007134368.1

8. Diacylglycerol kinase (n-C16:1)
   1,2-Diacyl-sn-glycerol (dihexadec-9-enoyl, n-C16:1) + ATP => ADP + H+ + 1,2-dihexadec-9-enoyl-sn-glycerol 3-phosphate  (cytosol)

9. CDP-diacylglycerol synthetase (n-C16:1), EC 2.7.7.41
   CTP + H+ + 1,2-dihexadec-9-enoyl-sn-glycerol 3-phosphate => CDP-1,2-dihexadec-9-enoylglycerol + Diphosphate  (cytosol)
   Genes: WP_007134195.1

10. Phosphatidylglycerol synthase (n-C16:1), EC 2.7.8.5
   CDP-1,2-dihexadec-9-enoylglycerol + Glycerol 3-phosphate => CMP + H+ + Phosphatidylglycerophosphate (dihexadec-9-enoyl, n-C16:1)  (cytosol)

11. Phosphatidylserine syntase (n-C16:1), EC 2.7.8.8
   CDP-1,2-dihexadec-9-enoylglycerol + L-Serine => CMP + H+ + Phosphatidylserine (dihexadec-9-enoyl, n-C16:1)  (cytosol)
   Genes: WP_007134369.1

12. Phosphatidylserine decarboxylase (n-C16:1), EC 4.1.1.65
   H+ + Phosphatidylserine (dihexadec-9-enoyl, n-C16:1) => CO2 + Phosphatidylethanolamine (dihexadec-9enoyl, n-C16:1)  (cytosol)
   Genes: WP_007134368.1

13. Diacylglycerol kinase (n-C18:1)
   1,2-Diacyl-sn-glycerol (dioctadec-11-enoyl, n-C18:1) + ATP => ADP + H+ + 1,2-dioctadec-11-enoyl-sn-glycerol 3-phosphate  (cytosol)

14. CDP-diacylglycerol synthetase (n-C18:1), EC 2.7.7.41
   CTP + H+ + 1,2-dioctadec-11-enoyl-sn-glycerol 3-phosphate => CDP-1,2-dioctadec-11-enoylglycerol + Diphosphate  (cytosol)
   Genes: WP_007134195.1

15. Phosphatidylglycerol synthase (n-C18:1), EC 2.7.8.5
   CDP-1,2-dioctadec-11-enoylglycerol + Glycerol 3-phosphate => CMP + H+ + Phosphatidylglycerophosphate (dioctadec-11-enoyl, n-C18:1)  (cytosol)

16. Phosphatidylserine syntase (n-C18:1), EC 2.7.8.8
   CDP-1,2-dioctadec-11-enoylglycerol + L-Serine => CMP + H+ + Phosphatidylserine (dioctadec-11-enoyl, n-C18:1)  (cytosol)
   Genes: WP_007134369.1

17. Phosphatidylserine decarboxylase (n-C18:1), EC 4.1.1.65
   H+ + Phosphatidylserine (dioctadec-11-enoyl, n-C18:1) => CO2 + Phosphatidylethanolamine (dioctadec-11-enoyl, n-C18:1)  (cytosol)
   Genes: WP_007134368.1

18. Lysophospholipase L2 (2-acylglycerophosphotidate, n-C14:0), EC 3.1.1.5
   2-tetradecanoyl-sn-glycerol 3-phosphate + H2O => Glycerol 3-phosphate + 2 H+ + Tetradecanoate (n-C14:0)  (cytosol)

19. Glycerol-3-phosphate acyltransferase (C12:0), EC 2.3.1.15
   Dodecanoyl-ACP (n-C12:0ACP) + Glycerol 3-phosphate => 1-dodecanoyl-sn-glycerol 3-phosphate + Acyl carrier protein  (cytosol)

20. 1-tetradecanoyl-sn-glycerol 3-phosphate O-acyltransferase (n-C12:0), EC 2.3.1.51
   1-dodecanoyl-sn-glycerol 3-phosphate + Dodecanoyl-ACP (n-C12:0ACP) => Acyl carrier protein + 1,2-didodecanoyl-sn-glycerol 3-phosphate  (cytosol)
   Genes: WP_007135493.1

21. CDP-diacylglycerol synthetase (n-C12:0), EC 2.7.7.41
   CTP + H+ + 1,2-didodecanoyl-sn-glycerol 3-phosphate => CDP-1,2-didodecanoylglycerol + Diphosphate  (cytosol)
   Genes: WP_007134195.1

22. Phosphatidylglycerol synthase (n-C12:0), EC 2.7.8.5
   CDP-1,2-didodecanoylglycerol + Glycerol 3-phosphate => CMP + H+ + Phosphatidylglycerophosphate (didodecanoyl, n-C12:0)  (cytosol)

23. Phosphatidylserine syntase (n-C12:0), EC 2.7.8.8
   CDP-1,2-didodecanoylglycerol + L-Serine => CMP + H+ + Phosphatidylserine (didodecanoyl, n-C12:0)  (cytosol)
   Genes: WP_007134369.1

24. Phosphatidylserine decarboxylase (n-C12:0), EC 4.1.1.65
   H+ + Phosphatidylserine (didodecanoyl, n-C12:0) => CO2 + Phosphatidylethanolamine (didodecanoyl, n-C12:0)  (cytosol)
   Genes: WP_007134368.1

25. Glycerol-3-phosphate acyltransferase (C14:0), EC 2.3.1.15
   Glycerol 3-phosphate + Myristoyl-ACP (n-C14:0ACP) => 1-tetradecanoyl-sn-glycerol 3-phosphate + Acyl carrier protein  (cytosol)

26. 1-tetradecanoyl-sn-glycerol 3-phosphate O-acyltransferase (n-C14:0), EC 2.3.1.51
   1-tetradecanoyl-sn-glycerol 3-phosphate + Myristoyl-ACP (n-C14:0ACP) => Acyl carrier protein + 1,2-ditetradecanoyl-sn-glycerol 3-phosphate  (cytosol)
   Genes: WP_007135493.1

27. CDP-diacylglycerol synthetase (n-C14:0), EC 2.7.7.41
   CTP + H+ + 1,2-ditetradecanoyl-sn-glycerol 3-phosphate => CDP-1,2-ditetradecanoylglycerol + Diphosphate  (cytosol)
   Genes: WP_007134195.1

28. Phosphatidylglycerol synthase (n-C14:0)
   CDP-1,2-ditetradecanoylglycerol + Glycerol 3-phosphate => CMP + H+ + Phosphatidylglycerophosphate (ditetradecanoyl, n-C14:0)  (cytosol)

29. Phosphatidylserine syntase (n-C14:0)
   CDP-1,2-ditetradecanoylglycerol + L-Serine => CMP + H+ + Phosphatidylserine (ditetradecanoyl, n-C14:0)  (cytosol)
   Genes: WP_007134369.1

30. Phosphatidylserine decarboxylase (n-C14:0)
   H+ + Phosphatidylserine (ditetradecanoyl, n-C14:0) => CO2 + Phosphatidylethanolamine (ditetradecanoyl, n-C14:0)  (cytosol)
   Genes: WP_007134368.1

31. Glycerol-3-phosphate acyltransferase (C16:0), EC 2.3.1.15
   Glycerol 3-phosphate + Palmitoyl-ACP (n-C16:0ACP) => 1-hexadecanoyl-sn-glycerol 3-phosphate + Acyl carrier protein  (cytosol)

32. 1-hexadecanoyl-sn-glycerol 3-phosphate O-acyltransferase (n-C16:0), EC 2.3.1.51
   1-hexadecanoyl-sn-glycerol 3-phosphate + Palmitoyl-ACP (n-C16:0ACP) => Acyl carrier protein + 1,2-dihexadecanoyl-sn-glycerol 3-phosphate  (cytosol)
   Genes: WP_007135493.1

33. Glycerol-3-phosphate acyltransferase (C16:1), EC 2.3.1.15
   Glycerol 3-phosphate + Cis-hexadec-9-enoyl-[acyl-carrier protein] (n-C16:1) => 1-hexadec-9-enoyl-sn-glycerol 3-phosphate + Acyl carrier protein  (cytosol)

34. 1-hexadec-7-enoyl-sn-glycerol 3-phosphate O-acyltransferase (n-C16:1), EC 2.3.1.51
   1-hexadec-9-enoyl-sn-glycerol 3-phosphate + Cis-hexadec-9-enoyl-[acyl-carrier protein] (n-C16:1) => Acyl carrier protein + 1,2-dihexadec-9-enoyl-sn-glycerol 3-phosphate  (cytosol)
   Genes: WP_007135493.1

35. Glycerol-3-phosphate acyltransferase (C18:0), EC 2.3.1.15
   Glycerol 3-phosphate + Octadecanoyl-ACP (n-C18:0ACP) => 1-octadecanoyl-sn-glycerol 3-phosphate + Acyl carrier protein  (cytosol)

36. 1-octadecanoyl-sn-glycerol 3-phosphate O-acyltransferase (n-C18:0), EC 2.3.1.51
   1-octadecanoyl-sn-glycerol 3-phosphate + Octadecanoyl-ACP (n-C18:0ACP) => Acyl carrier protein + 1,2-dioctadecanoyl-sn-glycerol 3-phosphate  (cytosol)
   Genes: WP_007135493.1

37. CDP-diacylglycerol synthetase (n-C18:0), EC 2.7.7.41
   CTP + H+ + 1,2-dioctadecanoyl-sn-glycerol 3-phosphate => CDP-1,2-dioctadecanoylglycerol + Diphosphate  (cytosol)
   Genes: WP_007134195.1

38. Phosphatidylglycerol synthase (n-C18:0), EC 2.7.8.5
   CDP-1,2-dioctadecanoylglycerol + Glycerol 3-phosphate => CMP + H+ + Phosphatidylglycerophosphate (dioctadecanoyl, n-C18:0)  (cytosol)

39. Phosphatidylserine syntase (n-C18:0), EC 2.7.8.8
   CDP-1,2-dioctadecanoylglycerol + L-Serine => CMP + H+ + Phosphatidylserine (dioctadecanoyl, n-C18:0)  (cytosol)
   Genes: WP_007134369.1

40. Phosphatidylserine decarboxylase (n-C18:0), EC 4.1.1.65
   H+ + Phosphatidylserine (dioctadecanoyl, n-C18:0) => CO2 + Phosphatidylethanolamine (dioctadecanoyl, n-C18:0)  (cytosol)
   Genes: WP_007134368.1

41. Glycerol-3-phosphate acyltransferase (C18:1), EC 2.3.1.15
   Glycerol 3-phosphate + Cis-octadec-11-enoyl-[acyl-carrier protein] (n-C18:1) => 1-octadec-11-enoyl-sn-glycerol 3-phosphate + Acyl carrier protein  (cytosol)

42. 1-octadec-7-enoyl-sn-glycerol 3-phosphate O-acyltransferase (n-C18:1), EC 2.3.1.51
   1-octadec-11-enoyl-sn-glycerol 3-phosphate + Cis-octadec-11-enoyl-[acyl-carrier protein] (n-C18:1) => Acyl carrier protein + 1,2-dioctadec-11-enoyl-sn-glycerol 3-phosphate  (cytosol)
   Genes: WP_007135493.1

43. Glycerol-3-phosphate dehydrogenase (NAD), EC 1.1.1.94
   Glycerol 3-phosphate + NAD+ <=> Dihydroxyacetone phosphate + H+ + NADH  (cytosol)
   Genes: WP_007135481.1

44. 2-acyl-glycerophospho-ethanolamine acyltransferase (n-C14:0)
   2-Acyl-sn-glycero-3-phosphoethanolamine (n-C14:0) + ATP + Tetradecanoate (n-C14:0) => AMP + Phosphatidylethanolamine (ditetradecanoyl, n-C14:0) + Diphosphate  (cytosol)
   Genes: WP_044079053.1

45. 2-acyl-glycerophospho-glycerol acyltransferase (n-C14:0)
   2-Acyl-sn-glycero-3-phosphoglycerol (n-C14:0) + ATP + Tetradecanoate (n-C14:0) => AMP + Phosphatidylglycerol (ditetradecanoyl, n-C14:0) + Diphosphate  (cytosol)
   Genes: WP_044079053.1

46. Lysophospholipase L2 (2-acylglycerophosphoethanolamine, n-C12:0)
   2-Acyl-sn-glycero-3-phosphoethanolamine (n-C12:0) + H2O => Dodecanoate (n-C12:0) + Sn-Glycero-3-phosphoethanolamine + H+  (cytosol)

47. 2-acyl-glycerophospho-ethanolamine acyltransferase (n-C12:0)
   2-Acyl-sn-glycero-3-phosphoethanolamine (n-C12:0) + ATP + Dodecanoate (n-C12:0) => AMP + Phosphatidylethanolamine (didodecanoyl, n-C12:0) + Diphosphate  (cytosol)
   Genes: WP_044079053.1

48. 2-acyl-glycerophospho-glycerol acyltransferase (n-C12:0)
   2-Acyl-sn-glycero-3-phosphoglycerol (n-C12:0) + ATP + Dodecanoate (n-C12:0) => AMP + Phosphatidylglycerol (didodecanoyl, n-C12:0) + Diphosphate  (cytosol)
   Genes: WP_044079053.1

49. Glycerophosphodiester phosphodiesterase (Glycerophosphoethanolamine), EC 3.1.4.46
   Sn-Glycero-3-phosphoethanolamine + H2O => Ethanolamine + Glycerol 3-phosphate + H+  (cytosol)
   Genes: WP_007135642.1 or WP_007135646.1

50. Lysophospholipase L2 (2-acylglycerophosphoethanolamine, n-C14:0)
   2-Acyl-sn-glycero-3-phosphoethanolamine (n-C14:0) + H2O => Sn-Glycero-3-phosphoethanolamine + H+ + Tetradecanoate (n-C14:0)  (cytosol)

51. Lysophospholipase L2 (2-acylglycerophosphoethanolamine, n-C18:1)
   2-Acyl-sn-glycero-3-phosphoethanolamine (n-C18:1) + H2O => Sn-Glycero-3-phosphoethanolamine + H+ + Octadecenoate (n-C18:1)  (cytosol)

52. 2-acyl-glycerophospho-ethanolamine acyltransferase (n-C18:1)
   2-Acyl-sn-glycero-3-phosphoethanolamine (n-C18:1) + ATP + Octadecenoate (n-C18:1) => AMP + Phosphatidylethanolamine (dioctadec-11-enoyl, n-C18:1) + Diphosphate  (cytosol)
   Genes: WP_044079053.1

53. 2-acyl-glycerophospho-glycerol acyltransferase (n-C18:1)
   2-Acyl-sn-glycero-3-phosphoglycerol (n-C18:1) + ATP + Octadecenoate (n-C18:1) => AMP + Phosphatidylglycerol (dioctadec-11-enoyl, n-C18:1) + Diphosphate  (cytosol)
   Genes: WP_044079053.1

54. Lysophospholipase L2 (2-acylglycerophosphoglycerol, n-C12:0)
   2-Acyl-sn-glycero-3-phosphoglycerol (n-C12:0) + H2O => Dodecanoate (n-C12:0) + Glycerophosphoglycerol + H+  (cytosol)

55. Glycerophosphodiester phosphodiesterase (Glycerophosphoglycerol), EC 3.1.4.46
   Glycerophosphoglycerol + H2O => Glycerol + Glycerol 3-phosphate + H+  (cytosol)
   Genes: WP_007135642.1 or WP_007135646.1

56. Lysophospholipase L2 (2-acylglycerophosphoglycerol, n-C14:0)
   2-Acyl-sn-glycero-3-phosphoglycerol (n-C14:0) + H2O => Glycerophosphoglycerol + H+ + Tetradecanoate (n-C14:0)  (cytosol)

57. Lysophospholipase L2 (2-acylglycerophosphoglycerol, n-C16:0)
   2-Acyl-sn-glycero-3-phosphoglycerol (n-C16:0) + H2O => Glycerophosphoglycerol + H+ + Hexadecanoate (n-C16:0)  (cytosol)

58. 2-acyl-glycerophospho-ethanolamine acyltransferase (n-C16:0), EC 2.3.1.40
   2-Acyl-sn-glycero-3-phosphoethanolamine (n-C16:0) + ATP + Hexadecanoate (n-C16:0) => AMP + Phosphatidylethanolamine (dihexadecanoyl, n-C16:0) + Diphosphate  (cytosol)
   Genes: WP_044079053.1

59. 2-acyl-glycerophospho-glycerol acyltransferase (n-C16:0)
   2-Acyl-sn-glycero-3-phosphoglycerol (n-C16:0) + ATP + Hexadecanoate (n-C16:0) => AMP + Phosphatidylglycerol (dihexadecanoyl, n-C16:0) + Diphosphate  (cytosol)
   Genes: WP_044079053.1

60. Lysophospholipase L2 (2-acylglycerophosphoglycerol, n-C16:1)
   2-Acyl-sn-glycero-3-phosphoglycerol (n-C16:1) + H2O => Glycerophosphoglycerol + H+ + Hexadecenoate (n-C16:1)  (cytosol)

61. 2-acyl-glycerophospho-glycerol acyltransferase (n-C16:1)
   2-Acyl-sn-glycero-3-phosphoglycerol (n-C16:1) + ATP + Hexadecenoate (n-C16:1) => AMP + Phosphatidylglycerol (dihexadec-9-enoyl, n-C16:1) + Diphosphate  (cytosol)
   Genes: WP_044079053.1

62. Lysophospholipase L2 (2-acylglycerophosphoglycerol, n-C18:0)
   2-Acyl-sn-glycero-3-phosphoglycerol (n-C18:0) + H2O => Glycerophosphoglycerol + H+ + Octadecanoate (n-C18:0)  (cytosol)

63. 2-acyl-glycerophospho-ethanolamine acyltransferase (n-C18:0), EC 2.3.1.40
   2-Acyl-sn-glycero-3-phosphoethanolamine (n-C18:0) + ATP + Octadecanoate (n-C18:0) => AMP + Phosphatidylethanolamine (dioctadecanoyl, n-C18:0) + Diphosphate  (cytosol)
   Genes: WP_044079053.1

64. 2-acyl-glycerophospho-glycerol acyltransferase (n-C18:0)
   2-Acyl-sn-glycero-3-phosphoglycerol (n-C18:0) + ATP + Octadecanoate (n-C18:0) => AMP + Phosphatidylglycerol (dioctadecanoyl, n-C18:0) + Diphosphate  (cytosol)
   Genes: WP_044079053.1

65. Phosphatidate phosphatase (periplasmic, n-C16:0), EC 3.1.3.4
   H2O + 1,2-dihexadecanoyl-sn-glycerol 3-phosphate => 1,2-Diacyl-sn-glycerol (dihexadecanoyl, n-C16:0) + Phosphate  (periplasm)

66. Phosphatidate phosphatase (periplasmic, n-C16:1)
   H2O + 1,2-dihexadec-9-enoyl-sn-glycerol 3-phosphate => 1,2-Diacyl-sn-glycerol (dihexadec-9-enoyl, n-C16:1) + Phosphate  (periplasm)

67. Phosphatidate phosphatase (periplasmic, n-C18:1)
   H2O + 1,2-dioctadec-11-enoyl-sn-glycerol 3-phosphate => 1,2-Diacyl-sn-glycerol (dioctadec-11-enoyl, n-C18:1) + Phosphate  (periplasm)

68. Phosphatidylglycerol phosphate phosphatase (periplasm, n-C14:0), EC 3.1.3.27
   H2O + Phosphatidylglycerophosphate (didodecanoyl, n-C12:0) => Phosphatidylglycerol (didodecanoyl, n-C12:0) + Phosphate  (periplasm)

69. Phospholipase A1 (phosphatidylglycerol, n-C12:0) (periplasm)
   H2O + Phosphatidylglycerol (didodecanoyl, n-C12:0) => 2-Acyl-sn-glycero-3-phosphoglycerol (n-C12:0) + Dodecanoate (n-C12:0) + H+  (periplasm)

70. Phosphatidylglycerol phosphate phosphatase (periplasm, n-C14:0)
   H2O + Phosphatidylglycerophosphate (ditetradecanoyl, n-C14:0) => Phosphatidylglycerol (ditetradecanoyl, n-C14:0) + Phosphate  (periplasm)

71. Phospholipase A1 (phosphatidylglycerol, n-C14:0) (periplasm)
   H2O + Phosphatidylglycerol (ditetradecanoyl, n-C14:0) => 2-Acyl-sn-glycero-3-phosphoglycerol (n-C14:0) + H+ + Tetradecanoate (n-C14:0)  (periplasm)

72. Phosphatidylglycerol phosphate phosphatase (periplasm, n-C16:0), EC 3.1.3.27
   H2O + Phosphatidylglycerophosphate (dihexadecanoyl, n-C16:0) => Phosphatidylglycerol (dihexadecanoyl, n-C16:0) + Phosphate  (periplasm)

73. Phospholipase A1 (phosphatidylglycerol, n-C16:0) (periplasm)
   H2O + Phosphatidylglycerol (dihexadecanoyl, n-C16:0) => 2-Acyl-sn-glycero-3-phosphoglycerol (n-C16:0) + H+ + Hexadecanoate (n-C16:0)  (periplasm)

74. Phosphatidylglycerol phosphate phosphatase (periplasm, n-C16:1), EC 3.1.3.27
   H2O + Phosphatidylglycerophosphate (dihexadec-9-enoyl, n-C16:1) => Phosphatidylglycerol (dihexadec-9-enoyl, n-C16:1) + Phosphate  (periplasm)

75. Phospholipase A1 (phosphatidylglycerol, n-C16:1) (periplasm)
   H2O + Phosphatidylglycerol (dihexadec-9-enoyl, n-C16:1) => 2-Acyl-sn-glycero-3-phosphoglycerol (n-C16:1) + H+ + Hexadecenoate (n-C16:1)  (periplasm)

76. Phosphatidylglycerol phosphate phosphatase (periplasm, n-C18:0), EC 3.1.3.27
   H2O + Phosphatidylglycerophosphate (dioctadecanoyl, n-C18:0) => Phosphatidylglycerol (dioctadecanoyl, n-C18:0) + Phosphate  (periplasm)

77. Phospholipase A1 (phosphatidylglycerol, n-C18:0) (periplasm)
   H2O + Phosphatidylglycerol (dioctadecanoyl, n-C18:0) => 2-Acyl-sn-glycero-3-phosphoglycerol (n-C18:0) + H+ + Octadecanoate (n-C18:0)  (periplasm)

78. Phosphatidylglycerol phosphate phosphatase (periplasm, n-C18:1), EC 3.1.3.27
   H2O + Phosphatidylglycerophosphate (dioctadec-11-enoyl, n-C18:1) => Phosphatidylglycerol (dioctadec-11-enoyl, n-C18:1) + Phosphate  (periplasm)

79. Phospholipase A1 (phosphatidylglycerol, n-C18:1) (periplasm)
   H2O + Phosphatidylglycerol (dioctadec-11-enoyl, n-C18:1) => 2-Acyl-sn-glycero-3-phosphoglycerol (n-C18:1) + H+ + Octadecenoate (n-C18:1)  (periplasm)

80. Phospholipase A2 (phosphatidylglycerol, n-C18:1) (periplasm)
   H2O + Phosphatidylglycerol (dioctadec-11-enoyl, n-C18:1) => 1-Acyl-sn-glycero-3-phosphoglycerol (n-C18:1) + H+ + Octadecenoate (n-C18:1)  (periplasm)

81. Lysophospholipase L1 (2-acylglycerophosphoglycerol, n-C18:1) (periplasm)
   1-Acyl-sn-glycero-3-phosphoglycerol (n-C18:1) + H2O => Glycerophosphoglycerol + H+ + Octadecenoate (n-C18:1)  (periplasm)

82. Glycerophosphodiester phosphodiesterase (Glycerophosphoglycerol), EC 3.1.4.46
   Glycerophosphoglycerol + H2O => Glycerol + Glycerol 3-phosphate + H+  (periplasm)
   Genes: WP_007133512.1

83. Phospholipase A1 (phosphatidate, n-C14:0) (periplasm), EC 3.1.1.32
   H2O + 1,2-ditetradecanoyl-sn-glycerol 3-phosphate => 2-tetradecanoyl-sn-glycerol 3-phosphate + Tetradecanoate (n-C14:0)  (periplasm)

84. Phospholipase A1 (phosphatidylethanolamine, n-C12:0) (periplasm)
   H2O + Phosphatidylethanolamine (didodecanoyl, n-C12:0) => 2-Acyl-sn-glycero-3-phosphoethanolamine (n-C12:0) + Dodecanoate (n-C12:0) + H+  (periplasm)

85. Phospholipase A1 (phosphatidylethanolamine, n-C14:0) (periplasm)
   H2O + Phosphatidylethanolamine (ditetradecanoyl, n-C14:0) => 2-Acyl-sn-glycero-3-phosphoethanolamine (n-C14:0) + H+ + Tetradecanoate (n-C14:0)  (periplasm)

86. Phospholipase A1 (phosphatidylethanolamine, n-C14:1) (periplasm)
   H2O + Phosphatidylethanolamine (ditetradec-7-enoyl, n-C14:1) => 2-Acyl-sn-glycero-3-phosphoethanolamine (n-C14:1) + H+ + Tetradecenoate (n-C14:1)  (periplasm)

87. Phospholipase A1 (phosphatidylethanolamine, n-C18:1) (periplasm)
   H2O + Phosphatidylethanolamine (dioctadec-11-enoyl, n-C18:1) => 2-Acyl-sn-glycero-3-phosphoethanolamine (n-C18:1) + H+ + Octadecenoate (n-C18:1)  (periplasm)

88. Phospholipase A1 (phosphatidylglycerol, n-C14:1) (periplasm)
   H2O + Phosphatidylglycerol (ditetradec-7-enoyl, n-C14:1) => 2-Acyl-sn-glycero-3-phosphoglycerol (n-C14:1) + H+ + Tetradecenoate (n-C14:1)  (periplasm)

89. Phospholipase A2 (phosphatidate, n-C12:0) (periplasm), EC 3.1.1.4
   H2O + 1,2-didodecanoyl-sn-glycerol 3-phosphate => 1-dodecanoyl-sn-glycerol 3-phosphate + Dodecanoate (n-C12:0) + H+  (periplasm)

90. Lysophospholipase L1 (2-acylglycerophosphotidate, n-C12:0) (periplasm), EC 3.1.1.5
   1-dodecanoyl-sn-glycerol 3-phosphate + H2O => Dodecanoate (n-C12:0) + Glycerol 3-phosphate + H+  (periplasm)

91. Phospholipase A2 (phosphatidate, n-C18:0) (periplasm), EC 3.1.1.4
   H2O + 1,2-dioctadecanoyl-sn-glycerol 3-phosphate => 1-octadecanoyl-sn-glycerol 3-phosphate + H+ + Octadecanoate (n-C18:0)  (periplasm)

92. Lysophospholipase L1 (2-acylglycerophosphotidate, n-C18:0) (periplasm), EC 3.1.1.5
   1-octadecanoyl-sn-glycerol 3-phosphate + H2O => Glycerol 3-phosphate + H+ + Octadecanoate (n-C18:0)  (periplasm)

93. Phospholipase A2 (phosphatidate, n-C18:1) (periplasm)
   H2O + 1,2-dioctadec-11-enoyl-sn-glycerol 3-phosphate => 1-octadec-11-enoyl-sn-glycerol 3-phosphate + H+ + Octadecenoate (n-C18:1)  (periplasm)

94. Lysophospholipase L1 (2-acylglycerophosphotidate, n-C18:1) (periplasm)
   1-octadec-11-enoyl-sn-glycerol 3-phosphate + H2O => Glycerol 3-phosphate + H+ + Octadecenoate (n-C18:1)  (periplasm)

95. Phospholipase A2 (phosphatidylethanolamine, n-C16:0) (periplasm)
   H2O + Phosphatidylethanolamine (dihexadecanoyl, n-C16:0) => 1-Acyl-sn-glycero-3-phosphoethanolamine (n-C16:0) + H+ + Hexadecanoate (n-C16:0)  (periplasm)

96. Lysophospholipase L1 (2-acylglycerophosphoethanolamine, n-C16:0) (periplasm)
   1-Acyl-sn-glycero-3-phosphoethanolamine (n-C16:0) + H2O => Sn-Glycero-3-phosphoethanolamine + H+ + Hexadecanoate (n-C16:0)  (periplasm)

97. Glycerophosphodiester phosphodiesterase (Glycerophosphoethanolamine), EC 3.1.4.46
   Sn-Glycero-3-phosphoethanolamine + H2O => Ethanolamine + Glycerol 3-phosphate + H+  (periplasm)
   Genes: WP_007133512.1

98. Phospholipase A2 (phosphatidylethanolamine, n-C18:0) (periplasm)
   H2O + Phosphatidylethanolamine (dioctadecanoyl, n-C18:0) => 1-Acyl-sn-glycero-3-phosphoethanolamine (n-C18:0) + H+ + Octadecanoate (n-C18:0)  (periplasm)

99. Lysophospholipase L1 (2-acylglycerophosphoethanolamine, n-C18:0) (periplasm)
   1-Acyl-sn-glycero-3-phosphoethanolamine (n-C18:0) + H2O => Sn-Glycero-3-phosphoethanolamine + H+ + Octadecanoate (n-C18:0)  (periplasm)

100. Sulfite reductase
   5 H+ + 3 NADH + Sulfite => 3 H2O + Hydrogen sulfide + 3 NAD+  (cytosol)

Genes: WP_044079053.1, WP_007135493.1, WP_007134195.1, WP_007135481.1, WP_007135642.1, WP_007135646.1, WP_007133512.1, WP_007134368.1, WP_007134369.1